AGORA2 Streptococcus agalactiae GB00557: genome-scale metabolic model of Streptococcus agalactiae GB00557 (version 2.01)
AGORA2 reconstructs the metabolism of human-associated microbes: drafts from KBase/ModelSEED refined with the DEMETER pipeline (Heinken et al. 2023, PMID 36658342).

The model has 2179 reactions, 1966 metabolites and 883 genes. Metabolites by compartment: cytosol 1508, extracellular space 458.

Subsystems (reactions, genes):
- Exchange/demand reaction: 472, 120
- Transport, extracellular: 460, 127
- Drug metabolism: 171, 2
- Glycerophospholipid metabolism: 134, 44
- Fatty acid synthesis: 120, 9
- Nucleotide interconversion: 70, 49
- Cell wall biosynthesis: 60, 34
- Glycolysis/gluconeogenesis: 31, 44
- Folate metabolism: 29, 28
- Xenobiotics metabolism: 26, 21
- Methionine and cysteine metabolism: 24, 28
- Pyruvate metabolism: 22, 36
- Pyrimidine synthesis: 22, 19
- Ubiquinone and other terpenoid-quinone biosynthesis: 20, 2
- Pentose and glucuronate interconversions: 20, 25
- Arginine and proline metabolism: 19, 25
- Pentose phosphate pathway: 19, 35
- Starch and sucrose metabolism: 19, 13
- Aminosugar metabolism: 18, 31
- Peptide metabolism: 18, 3
- Glycine, serine, alanine, and threonine metabolism: 17, 19
- Fructose and mannose metabolism: 16, 23
- Flavonoid, isoflavonoid, and polyphenol metabolism: 16, 12
- Purine catabolism: 14, 16
- Reactions with no subsystem: 14, 17
- NAD metabolism: 14, 17
- Vitamin B2 metabolism: 13, 15
- Pyrimidine catabolism: 12, 13
- Valine, leucine, and isoleucine metabolism: 12, 6
- Histidine metabolism: 12, 4
- Phenylalanine metabolism: 12, 17
- Fatty acid oxidation: 11, 11
- Purine synthesis: 11, 11
- CoA synthesis: 10, 11
- Propanoate metabolism: 10, 18
- Vitamin B12 metabolism: 10, 0
- Thiamine metabolism: 10, 17
- Galactose metabolism: 9, 10
- Miscellaneous: 9, 12
- Alanine and aspartate metabolism: 8, 8
- Terpenoid backbone biosynthesis: 8, 6
- Vitamin B6 metabolism: 7, 8
- Heme synthesis: 7, 1
- Squalene and cholesterol synthesis: 7, 14
- Tryptophan metabolism: 6, 6
- Glutamate metabolism: 6, 6
- Inositol phosphate metabolism: 6, 5
- Beta-alanine metabolism: 5, 10
- Lysine metabolism: 5, 4
- Butanoate metabolism: 5, 10
- Sulfur metabolism: 5, 9
- Glutathione metabolism: 5, 7
- Urea cycle: 5, 5
- Nucleotide salvage pathway: 4, 8
- Nucleotide sugar metabolism: 4, 9
- Tetrahydrobiopterin metabolism: 4, 4
- Cholesterol metabolism: 4, 3
- O-glycan degradation: 4, 1
- Vitamin A metabolism: 4, 6
- Tyrosine metabolism: 3, 9
- Ascorbate and aldarate metabolism: 3, 5
- Bile acid metabolism: 3, 7
- Glyoxylate and dicarboxylate metabolism: 3, 3
- Geraniol degradation: 3, 5
- Fatty acid biosynthesis: 3, 1
- Zeatin biosynthesis: 2, 2
- Toluene degradation: 2, 2
- Plant polysaccharide degradation: 2, 2
- N-glycan degradation: 2, 1
- Biotin metabolism: 2, 5
- Atrazine degradation: 2, 4
- C5-branched dibasic acid metabolism: 2, 4
- tRNA Charging: 2, 1
- Bile acid synthesis: 2, 4
- Lipopolysaccharide biosynthesis: 2, 3
- Histone phosphorylation: 2, 4
- Limonene and pinene degradation: 2, 2
- Unassigned: 2, 5
- Selenoamino acid metabolism: 2, 4
- ROS detoxification: 2, 2
- Taurine and hypotaurine metabolism: 2, 4
- Others: 2, 5
- Benzoate degradation: 1, 1
- Carbon fixation pathways in prokaryotes: 1, 1
- Aminobenzoate degradation: 1, 1
- Steroid metabolism: 1, 1
- Sphingolipid metabolism: 1, 2
- Biosynthesis of siderophore group nonribosomal peptides: 1, 3
- Primary amine metabolism: 1, 3
- Citric acid cycle: 1, 2
- Cyanoamino acid metabolism: 1, 2
- Oxidative phosphorylation: 1, 2
- Lipoate metabolism: 1, 2
- CoA catabolism: 1, 1